Path2Models BMID000000142378: Pentose and glucuronate interconversions
Organism: Sulfurospirillum barnesii (strain ATCC 700032 / DSM 10660 / SES-3)
3 reactions and 3 genes.
The model assigns no subsystems; reactions are grouped by the KEGG pathway of their KEGG reaction, so a group may be only a fragment of its pathway. Arrows are two-way because the pipeline did not curate directions.

1. D-Ribulose-5-phosphate 3-epimerase (MNXR4653_i), EC 5.1.3.1
   D-xylulose 5-phosphate(2-) ⇌ D-ribulose 5-phosphate(2-)  (intracellular)
   Genes: Sulba_1674
   KEGG R01529

2. UTP:alpha-D-glucose-1-phosphate uridylyltransferase (MNXR37123_i), EC 2.7.7.9
   H(+) + diphosphate(3-) + UDP-D-glucose(2-) ⇌ H(+) + UTP (3-) + alpha-D-glucose 1-phosphate(2-)  (intracellular)
   Genes: Sulba_0062
   KEGG R00289

3. UDP-glucose:NAD+ 6-oxidoreductase (MNXR24865_i), EC 1.1.1.22
   H2O + UDP-D-glucose(2-) + 2 NAD(+) ⇌ 3 H(+) + 2 NADH(2-) + UDP-alpha-D-glucuronate(3-)  (intracellular)
   Genes: Sulba_1880
   KEGG R00286

Genes: Sulba_1674, Sulba_0062, Sulba_1880